Reactions with no subsystem in Rudanella lutea DSM 19387
Subsystem of AGORA 1.03 Rudanella lutea DSM 19387, a genome-scale metabolic model of Rudanella lutea DSM 19387. It holds 15 reactions and 40 genes.

reaction | equation | compartment | EC | gene rule | PMID
ATPS4: ATP synthase (four protons for one ATP) | ADP [cytosol] + 4 H+ [extracellular space] + phosphate [cytosol] -> ATP [cytosol] + H2O [cytosol] + 3 H+ [cytosol] | several | - | 1089547.3.peg.2670 and 1089547.3.peg.2671 and 1089547.3.peg.3685 and 1089547.3.peg.3686 and 1089547.3.peg.3687 and 1089547.3.peg.3688 and 1089547.3.peg.4235 and 1089547.3.peg.4236 | -
CYTBD: cytochrome oxidase bd (ubiquinol-8: 2 protons) | 2 H+ [cytosol] + 0.5 O2 [cytosol] + Ubiquinol-8 [cytosol] -> H2O [cytosol] + 2 H+ [extracellular space] + Ubiquinone-8 [cytosol] | several | - | unknown genes and g.29244.CDS.3629 and unknown genes | -
NADH5: NADH dehydrogenase (ubiquinone-8 ) | H+ + NADH + Ubiquinone-8 -> NAD+ + Ubiquinol-8 | cytosol | - | (g.29244.CDS.2670 or g.29244.CDS.2713) or g.29244.CDS.4740 | -
NADH6: NADH dehydrogenase (ubiquinone-8 & 3.5 protons) | 4.5 H+ [cytosol] + NADH [cytosol] + Ubiquinone-8 [cytosol] -> 3.5 H+ [extracellular space] + NAD+ [cytosol] + Ubiquinol-8 [cytosol] | several | 1.6.5.3 | unknown genes and g.29244.CDS.2362 and unknown gene) or ((g.29244.CDS.2200 or g.29244.CDS.1805) and (g.29244.CDS.2579 or g.29244.CDS.2611) and (g.29244.CDS.3221 or g.29244.CDS.2841 or g.29244.CDS.2449) and (g.29244.CDS.3215 or g.29244.CDS.2739) and (g.29244.CDS.3130 or g.29244.CDS.2807) and (g.29244.CDS.2291 or g.29244.CDS.3970) and g.29244.CDS.3728 and (g.29244.CDS.2452 or g.29244.CDS.3125) and g.29244.CDS.3910 and (g.29244.CDS.3134 or g.29244.CDS.2757) and g.29244.CDS.3614 and (g.29244.CDS.3662 or g.29244.CDS.3812) and (g.29244.CDS.3083 or g.29244.CDS.2295) and g.29244.CDS.3417) | -
NADH8: NADH dehydrogenase (demethylmenaquinone-8 & 2.8 protons) | 2-Demethylmenaquinone 8 [cytosol] + 3.8 H+ [cytosol] + NADH [cytosol] -> 2-Demethylmenaquinol 8 [cytosol] + 2.8 H+ [extracellular space] + NAD+ [cytosol] | several | 1.6.5.3 | unknown gene and g.29244.CDS.2362 and unknown genes | -
NADH9: NADH dehydrogenase (demethylmenaquinone-8 & 0 protons) | 2-Demethylmenaquinone 8 + H+ + NADH -> 2-Demethylmenaquinol 8 + NAD+ | cytosol | - | (g.29244.CDS.2670 or g.29244.CDS.2713) or g.29244.CDS.4740 | -
NADPHQR2: NADPH Quinone Reductase (Ubiquinone-8) | H+ + NADPH + Ubiquinone-8 -> NADP+ + Ubiquinol-8 | cytosol | - | unknown genes and g.29244.CDS.2362 and unknown gene | -
NADPHQR4: NADPH Quinone Reductase (2-Demethylmenaquinone-8) | 2-Demethylmenaquinone 8 + H+ + NADPH -> 2-Demethylmenaquinol 8 + NADP+ | cytosol | - | unknown gene and g.29244.CDS.2362 and unknown genes | -
NTRIR2x: nitrite Reductase (NADH) | 5 H+ + 3 NADH + Nitrite -> 2 H2O + 3 NAD+ + Ammonium | cytosol | 1.7.1.15, 1.7.1.4 | 1089547.3.peg.4375 and 1089547.3.peg.4376 | -
NTRIR2y: Nitrite reductase (NADP) | 5 H+ + 3 NADPH + Nitrite -> 2 H2O + 3 NADP+ + Ammonium | cytosol | 1.7.1.4 | 1089547.3.peg.4375 and 1089547.3.peg.4376 | -
CYTBD2: cytochrome oxidase bd (menaquinol-8: 2 protons) | 2 H+ [cytosol] + Menaquinol 8 [cytosol] + 0.5 O2 [cytosol] -> H2O [cytosol] + 2 H+ [extracellular space] + Menaquinone 8 [cytosol] | several | - | g.29244.CDS.3629 | -
NADH10: NADH dehydrogenase (menaquinone-8 & 0 protons) | H+ + Menaquinone 8 + NADH -> Menaquinol 8 + NAD+ | cytosol | - | (g.29244.CDS.2713 or g.29244.CDS.2670) or g.29244.CDS.4740 | -
NADH7: NADH dehydrogenase (menaquinone-8 & 2 protons) | 3 H+ [cytosol] + Menaquinone 8 [cytosol] + NADH [cytosol] -> 2 H+ [extracellular space] + Menaquinol 8 [cytosol] + NAD+ [cytosol] | several | 1.6.5.3 | unknown gene and g.29244.CDS.2362 and unknown genes | -
NADPHQR3: NADPH Quinone Reductase (Menaquinone-8) | H+ + Menaquinone 8 + NADPH -> Menaquinol 8 + NADP+ | cytosol | - | unknown genes and g.29244.CDS.2362 | -
biomass385 | 0.0030965 10-Formyltetrahydrofolate + 0.0030965 2-Demethylmenaquinone 8 + 0.0030965 5-Methyltetrahydrofolate + 0.0030965 acyl carrier protein + 0.025011 Peptidoglycan polymer (n subunits) + 0.0030965 Adenosylcobalamin + 0.42793 L-alanine + 0.0030965 S-Adenosyl-L-methionine + 0.2467 L-argininium(1+) + 0.20083 L-asparagine + 0.20083 L-aspartate(1-) + 40.1102 ATP + 0.0030965 calcium(2+) + 0.0030965 Chloride + 0.010648 cardiolipin (tetraoctadecanoyl, n-C18:0) + 0.010648 cardiolipin (14-methyl-hexadecanoyl, anteiso-C17) + 0.010648 cardiolipin (15-methyl-hexadecanoyl, iso-C17) + 0.0030965 CoA + 0.0030965 Co2+ + 0.025011 core oligosaccharide lipid A + 0.084104 CTP + 0.0030965 Cu2+ + 0.076146 L-cysteine + 0.014626 dATP + 0.017414 dCTP + 0.017414 dGTP + DNA replication + 0.014626 dTTP + 0.0030965 FAD + 0.0030965 Fe2+ + 0.0030965 Fe3+ + 0.21909 L-glutamine + 0.21909 L-glutamate(1-) + 0.50987 Glycine + 0.0030965 Reduced glutathione + 0.13541 GTP + 35.5403 H2O + 0.079264 L-histidine + 0.2418 L-isoleucine + 0.0030965 potassium + 0.37539 L-leucine + 0.28544 L-lysinium(1+) + 0.1278 L-methionine + 0.0030965 magnesium + 0.0030965 Mn2+ + 0.0030965 Menaquinone 8 + 0.0030965 NAD+ + 0.0030965 NADP+ + 0.010648 phosphatidylethanolamine (dioctadecanoyl, n-C18:0) + 0.010648 Phosphatidylethanolamine (14-methyl-hexadecanoyl, anteiso-C17) + 0.010648 Phosphatidylethanolamine (15-methyl-hexadecanoyl, iso-C17) + 0.010648 Phosphatidylglycerol (dioctadecanoyl, n-C18:0) + 0.010648 Phosphatidylglycerol (14-methyl-hexadecanoyl, anteiso-C17) + 0.010648 Phosphatidylglycerol (15-methyl-hexadecanoyl, iso-C17) + 0.15452 L-phenylalanine + 0.0030965 Protoheme + 0.18435 L-proline + Protein biosynthesis + 0.0030965 Putrescine + 0.0030965 Pyridoxal 5-phosphate + 0.0030965 Ubiquinone-8 + 0.0030965 Riboflavin + RNA transcription + 0.17946 L-serine + 0.0030965 Siroheme + 0.0030965 sulfate + 0.0030965 Spermidine + 0.0030965 5,6,7,8-Tetrahydrofolate + 0.0030965 Thiamine diphosphate + 0.21107 L-threonine + 0.047202 L-tryptophan + 0.12068 L-tyrosine + 0.025011 Undecaprenyl diphosphate + 0.090832 UTP + 0.35223 L-valine + 0.0030965 Zinc -> 0.025011 Peptidoglycan polymer (n-1 subunits) + 40 ADP + 0.0030965 apoprotein + Produced biomass + 0.0030965 Cobinamide + 0.0030965 5,6-Dimethylbenzimidazole + 40 H+ + 39.9969 phosphate + 0.4846 Diphosphate | cytosol | - | - | -

Genes: 1089547.3.peg.2670, 1089547.3.peg.2671, 1089547.3.peg.3685, 1089547.3.peg.3686, 1089547.3.peg.3687, 1089547.3.peg.3688, 1089547.3.peg.4235, 1089547.3.peg.4236, g.29244.CDS.3629, g.29244.CDS.2713, g.29244.CDS.2670, g.29244.CDS.4740, g.29244.CDS.2362, g.29244.CDS.2200, g.29244.CDS.1805, g.29244.CDS.2579, g.29244.CDS.2611, g.29244.CDS.3221, g.29244.CDS.2841, g.29244.CDS.2449, g.29244.CDS.3215, g.29244.CDS.2739, g.29244.CDS.3130, g.29244.CDS.2807, g.29244.CDS.2291, g.29244.CDS.3970, g.29244.CDS.3728, g.29244.CDS.2452, g.29244.CDS.3125, g.29244.CDS.3910, g.29244.CDS.3134, g.29244.CDS.2757, g.29244.CDS.3614, g.29244.CDS.3662, g.29244.CDS.3812, g.29244.CDS.3083, g.29244.CDS.2295, g.29244.CDS.3417, 1089547.3.peg.4375, 1089547.3.peg.4376